One subsystem of 1610491.6 (emmamglass/ProbioticsAndWomensHealth), a genome-scale metabolic model of Lampropedia cohaerens: 3 reactions and 5 genes.
The model file names no subsystems; reactions are grouped by the subsystem or pathway that their identifiers have in BiGG, VMH, KEGG or MetaCyc, so a group may be only a fragment of its pathway.
Gene identifiers with a prefix, such as zal:AZF00_01205, appear to be sequence matches in KEGG and can belong to other species.

- UDP-glucose <=> UDP-galactose in the cytosol. 4-epimerase (EC 5.1.3.2), encoded by zal:AZF00_01205 or bgm:CAL15_22965.
- Sucrose + H2O <=> D-Fructose + ALPHA-D-GLUCOSE in the cytosol. Sucrose Alpha-Glucohydrolase (EC 3.2.1.10, 3.2.1.20, 3.2.1.26), encoded by dco:SAMEA4475696_1400 or ane:AN27039_2097.
- D-Tagatose 6-phosphate + ATP <=> D-Tagatose 1,6-biphosphate + ADP + H+ in the cytosol. ATP:D-tagatose-6-phosphate 1-phosphotransferase (EC 2.7.1.11, 2.7.1.144, 2.7.1.56), encoded by vff:VITFI_CDS2511.

Subsystem: Galactose metabolism